1882761.0 (lanl/friendlyNets): Naphthalene degradation
Organism: Bacillus sp. OK048
3 reactions and 2 genes.
The model file names no subsystems; reactions are grouped by the subsystem or pathway that their identifiers have in BiGG, VMH, KEGG or MetaCyc, so a group may be only a fragment of its pathway.

1. salicylate,NADH:oxygen oxidoreductase (1-hydroxylating,decarboxylating) (rxn04724_c0), EC 1.14.13.1
   3-Methylsalicylate + NADH + O2 + 2 H+ → 3-Methylcatechol + H2O + NAD + CO2  (cytosol)
   Genes: SDM34824.1 or SDM87279.1

2. salicylate,NADH:oxygen oxidoreductase (1-hydroxylating,decarboxylating) (rxn04748_c0), EC 1.14.13.1
   m-Cresotic acid + NADH + O2 + 2 H+ → 4-Methylcatechol + H2O + NAD + CO2  (cytosol)
   Genes: SDM34824.1 or SDM87279.1

3. salicylate,NADH:oxygen oxidoreductase (1-hydroxylating,decarboxylating) (rxn04745_c0), EC 1.14.13.1
   4-Hydroxymethylsalicylate + NADH + O2 + 2 H+ → 4-Hydroxymethylcatechol + H2O + NAD + CO2  (cytosol)
   Genes: SDM34824.1 or SDM87279.1